One subsystem of TBepimetabat3475Balanced (celawson87/reverseEcology), a genome-scale metabolic model of an organism or community that the file does not name: 6 reactions and 1 gene.

1. (R)-2,3-Dihydroxy-3-methylpentanoate:NADP+ oxidoreductase, EC 1.1.1.86
   NADP + 2,3-Dihydroxy-3-methylvalerate <-> H+ + NADPH + (R)-3-Hydroxy-3-methyl-2-oxopentanoate  (cytoplasm)
   Genes: kb|g.236063.CDS.844

2. (S)-2-Aceto-2-hydroxybutanoate:NADP+ oxidoreductase (isomerizing), EC 1.1.1.86, 5.4.99.3
   2-Aceto-2-hydroxybutanoate <-> (R)-3-Hydroxy-3-methyl-2-oxopentanoate  (cytoplasm)
   Genes: kb|g.236063.CDS.844

3. 2-Acetolactate methylmutase, EC 5.4.99.3, 1.1.1.86
   ALCTT <-> 2-Oxo-3-hydroxyisovalerate  (cytoplasm)
   Genes: kb|g.236063.CDS.844

4. (R)-2,3-Dihydroxy-3-methylbutanoate:NADP+ oxidoreductase, EC 1.1.1.86
   NADP + 2,3-Dihydroxy-isovalerate <-> H+ + NADPH + 2-Oxo-3-hydroxyisovalerate  (cytoplasm)
   Genes: kb|g.236063.CDS.844

5. 2,3-Dihydroxy-3-methylbutanoate:NADP+ oxidoreductase (isomerizing), EC 1.1.1.86
   H+ + NADPH + ALCTT <-> NADP + 2,3-Dihydroxy-isovalerate  (cytoplasm)
   Genes: kb|g.236063.CDS.844

6. (R)-Pantoate:NADP+ 2-oxidoreductase, EC 1.1.1.169
   NADP + Pantoate <-> H+ + NADPH + 2-Dehydropantoate  (cytoplasm)
   Genes: kb|g.236063.CDS.844

Subsystem: Coenzyme A Biosynthesis|Branched-Chain Amino Acid Biosynthesis